One subsystem of Listeria_monocytogenes_J0161_FSL_R2_499 (opencobra/cobratoolbox), a genome-scale metabolic model of Listeria monocytogenes J0161: 11 reactions and 12 genes.

1. adenylsuccinate lyase, EC 4.3.2.2
   N6-(1,2-Dicarboxyethyl)-AMP <-> AMP + Fumarate  (cytosol)
   Genes: 393130.11.peg.1819

2. adenylosuccinate lyase, EC 4.3.2.2
   (S)-2-[5-Amino-1-(5-phospho-D-ribosyl)imidazole-4-carboxamido]succinate <-> 5-Amino-1-(5-Phospho-D-ribosyl)imidazole-4-carboxamide + Fumarate  (cytosol)
   Genes: 393130.11.peg.1819

3. Phosphoribosylaminoimidazolecarboxamide Formyltransferase, EC 2.1.2.3
   10-Formyltetrahydrofolate + 5-Amino-1-(5-Phospho-D-ribosyl)imidazole-4-carboxamide <-> 5-Formamido-1-(5-phospho-D-ribosyl)imidazole-4-carboxamide + 5,6,7,8-Tetrahydrofolate  (cytosol)
   Genes: 393130.11.peg.1811

4. IMP Cyclohydrolase, EC 2.1.2.3, 3.5.4.10
   H2O + IMP <-> 5-Formamido-1-(5-phospho-D-ribosyl)imidazole-4-carboxamide  (cytosol)
   Genes: 393130.11.peg.1811

5. Glutamine Phosphoribosyldiphosphate Amidotransferase, EC 2.4.2.14
   L-glutamine + H2O + 5-Phospho-alpha-D-ribose 1-diphosphate -> L-glutamate(1-) + Diphosphate + 5-Phospho-beta-D-ribosylamine  (cytosol)
   Genes: 393130.11.peg.1814

6. phosphoribosylglycinamide synthetase
   ATP + Glycine + 5-Phospho-beta-D-ribosylamine -> ADP + N1-(5-Phospho-D-ribosyl)glycinamide + H+ + phosphate  (cytosol)
   Genes: 393130.11.peg.1810

7. phosphoribosylglycinamide formyltransferase, irreversible
   10-Formyltetrahydrofolate + N1-(5-Phospho-D-ribosyl)glycinamide -> N2-Formyl-N1-(5-phospho-D-ribosyl)glycinamide + H+ + 5,6,7,8-Tetrahydrofolate  (cytosol)
   Genes: 393130.11.peg.1812

8. Phosphoribosylformylglycinamidine Synthase, EC 6.3.5.3
   ATP + N2-Formyl-N1-(5-phospho-D-ribosyl)glycinamide + L-glutamine + H2O -> ADP + 2-(Formamido)-N1-(5-phospho-D-ribosyl)acetamidine + L-glutamate(1-) + H+ + phosphate  (cytosol)
   Genes: (393130.11.peg.1817 and 393130.11.peg.1816) or 393130.11.peg.1815

9. phosphoribosylaminoimidazole synthase, EC 6.3.3.1
   ATP + 2-(Formamido)-N1-(5-phospho-D-ribosyl)acetamidine -> ADP + 5-amino-1-(5-phospho-D-ribosyl)imidazole + 2 H+ + phosphate  (cytosol)
   Genes: 393130.11.peg.1813

10. Phosphoribosylaminoimidazole carboxylase
   5-amino-1-(5-phospho-D-ribosyl)imidazole + ATP + Bicarbonate -> 5-amino-1-(5-phospho-D-ribosyl)imidazole-4-carboxylate + ADP + H+ + phosphate  (cytosol)
   Genes: 393130.11.peg.1821 and 393130.11.peg.1820

11. phosphoribosylaminoimidazolesuccinocarboxamide synthase, EC 6.3.2.6
   5-amino-1-(5-phospho-D-ribosyl)imidazole-4-carboxylate + L-aspartate(1-) + ATP -> (S)-2-[5-Amino-1-(5-phospho-D-ribosyl)imidazole-4-carboxamido]succinate + ADP + H+ + phosphate  (cytosol)
   Genes: 393130.11.peg.1818

Subsystem: Purine synthesis